Isoleucine degradation|Acetyl-CoA fermentation to Butyrate|Valine degradation|n-Phenylalkanoic acid degradation|Polyhydroxybutyrate metabolism in an organism or community that the file does not name
Subsystem of MEintmetabat2297Balanced (celawson87/reverseEcology), a genome-scale metabolic model of an organism or community that the file does not name. It holds 10 reactions and 1 gene.

1. (2S,3S)-3-hydroxy-2-methylbutanoyl-CoA:NAD+ oxidoreductase (rxn02933), EC 1.1.1.35, 1.1.1.178
   NAD + 2-methyl-3-hydroxy-butyryl-CoA <=> H+ + NADH + 2-Methylacetoacetyl-CoA  (cytoplasm)
   Genes: unknown gene and kb|g.236106.CDS.263

2. (S)-3-hydroxyacyl-CoA:NAD+ oxidoreductase (rxn04750), EC 1.1.1.35
   NAD + (3S)-3-Hydroxyadipyl-CoA <=> H+ + NADH + 3-Oxoadipyl-CoA  (cytoplasm)
   Genes: unknown gene and kb|g.236106.CDS.263

3. (S)-Hydroxydecanoyl-CoA:NAD+ oxidoreductase (rxn03244), EC 1.1.1.35, 1.1.1.211
   NAD + (S)-Hydroxydecanoyl-CoA <=> H+ + NADH + 3-Oxodecanoyl-CoA  (cytoplasm)
   Genes: unknown gene and kb|g.236106.CDS.263

4. (S)-3-Hydroxybutanoyl-CoA:NAD+ oxidoreductase (rxn01451), EC 1.1.1.35, 1.1.1.211
   NAD + (S)-3-Hydroxybutyryl-CoA <=> H+ + NADH + Acetoacetyl-CoA  (cytoplasm)
   Genes: unknown gene and kb|g.236106.CDS.263

5. (S)-3-Hydroxyhexadecanoyl-CoA:NAD+ oxidoreductase (rxn03239), EC 1.1.1.35, 1.1.1.211
   NAD + (S)-3-Hydroxyhexadecanoyl-CoA <=> H+ + NADH + 3-Oxopalmitoyl-CoA  (cytoplasm)
   Genes: unknown gene and kb|g.236106.CDS.263

6. (S)-Hydroxyoctanoyl-CoA:NAD+ oxidoreductase (rxn03246), EC 1.1.1.35, 1.1.1.211
   NAD + (S)-Hydroxyoctanoyl-CoA <=> H+ + NADH + 3-Oxooctanoyl-CoA  (cytoplasm)
   Genes: unknown gene and kb|g.236106.CDS.263

7. (S)-3-Hydroxydodecanoyl-CoA:NAD+ oxidoreductase (rxn03242), EC 1.1.1.35, 1.1.1.211
   NAD + (S)-3-Hydroxydodecanoyl-CoA <=> H+ + NADH + 3-Oxododecanoyl-CoA  (cytoplasm)
   Genes: unknown gene and kb|g.236106.CDS.263

8. 3-Hydroxy-2-methylpropanoate:NAD+ oxidoreductase (rxn01480), EC 1.1.1.31, 1.1.1.35
   NAD + 3-Hydroxyisobutyrate <=> H+ + NADH + 3-Oxo-2-methylpropanoate  (cytoplasm)
   Genes: kb|g.236106.CDS.263

9. (S)-Hydroxyhexanoyl-CoA:NAD+ oxidoreductase (rxn03249), EC 1.1.1.35, 1.1.1.211
   NAD + (S)-Hydroxyhexanoyl-CoA <=> H+ + NADH + 3-Oxohexanoyl-CoA  (cytoplasm)
   Genes: unknown gene and kb|g.236106.CDS.263

10. (S)-3-Hydroxytetradecanoyl-CoA:NAD+ oxidoreductase (rxn06777), EC 1.1.1.35, 1.1.1.211
   NAD + (S)-3-Hydroxytetradecanoyl-CoA <=> H+ + NADH + 3-Oxotetradecanoyl-CoA  (cytoplasm)
   Genes: unknown gene and kb|g.236106.CDS.263